# Cardiolipin Biosynthesis CL(i-12:0/a-15:0/18:2(9Z,11Z)/i-19:0) (SMP0049780, PW050688)

Organism: Homo sapiens
Category: Disease

## Summary
Cardiolipin (CL) is an important component of the inner mitochondrial membrane where it constitutes about 20% of the total lipid composition. It is essential for the optimal function of numerous enzymes that are involved in mitochondrial energy metabolism. (Wikipedia) Cardiolipin biosynthesis occurs mainly in the mitochondria, but there also exists an alternative synthesis route for CDP-diacylglycerol that takes place in the endoplasmic reticulum. This second route may supplement this pathway. All membrane-localized enzymes are coloured dark green in the image. First, dihydroxyacetone phosphate (or glycerone phosphate) from glycolysis is used by the cytosolic enzyme glycerol-3-phosphate dehydrogenase [NAD(+)] to synthesize sn-glycerol 3-phosphate. Second, the mitochondrial outer membrane enzyme glycerol-3-phosphate acyltransferase esterifies an acyl-group to the sn-1 position of sn-glycerol 3-phosphate to form 1-acyl-sn-glycerol 3-phosphate (lysophosphatidic acid or LPA). Third, the enzyme 1-acyl-sn-glycerol-3-phosphate acyltransferase converts LPA into phosphatidic acid (PA or 1,2-diacyl-sn-glycerol 3-phosphate) by esterifying an acyl-group to the sn-2 position of the glycerol backbone. PA is then transferred to the inner mitochondrial membrane to continue cardiolipin synthesis. Fourth, magnesium-dependent phosphatidate cytidylyltransferase catalyzes the conversion of PA into CDP-diacylglycerol. Fifth, CDP-diacylglycerol--glycerol-3-phosphate 3-phosphatidyltransferase synthesizes phosphatidylglycerophosphate (PGP). Sixth, phosphatidylglycerophosphatase and protein-tyrosine phosphatase dephosphorylates PGP to form phosphatidylglycerol (PG). Last, cardiolipin synthase catalyzes the synthesis of cardiolipin by transferring a phosphatidyl group from a second CDP-diacylglycerol to PG. It requires a divalent metal cation cofactor. Newly synthesized cardiolipins undergo remodeling, a process carried out by the enzyme tafazzin. A mutated tafazzin gene disrupts this post-synthetic remodeling and causes Barth syndrome (BTHS), an X-linked human disease (PMID: 16973164). BTHS patients seem to lack acyl specificity and consequently, many potential cardiolipin species can exist (PMID: 16226238).

## Proteins
Phosphatidate cytidylyltransferase 2 (CDS2, O95674); Cardiolipin synthase (CRLS1, Q9UJA2); CDP-diacylglycerol--glycerol-3-phosphate 3-phosphatidyltransferase, mitochondrial (PGS1, Q32NB8); Glycerol-3-phosphate acyltransferase 1, mitochondrial (GPAM, Q9HCL2); Glycerol-3-phosphate dehydrogenase [NAD(+)], cytoplasmic (GPD1, P21695); Phosphatidylglycerophosphatase and protein-tyrosine phosphatase 1 (PTPMT1, Q8WUK0); 1-acyl-sn-glycerol-3-phosphate acyltransferase epsilon (AGPAT5, Q9NUQ2)

## Metabolites
Anteisopentadecanoyl-CoA; CDP-DG(18:2(9Z,11Z)/i-19:0); CDP-DG(i-12:0/a-15:0); CL(i-12:0/a-15:0/18:2(9Z,11Z)/i-19:0); Coenzyme A; Cytidine monophosphate; Cytidine triphosphate; Dihydroxyacetone phosphate; Glycerol 3-phosphate; Hydrogen Ion; Isododecanoyl-CoA; LPA(i-12:0/0:0); NAD; NADH; PA(i-12:0/a-15:0); PG(i-12:0/a-15:0); PGP(i-12:0/a-15:0); Phosphate; Pyrophosphate; Water

## Reactions and transport
1. NADH + Dihydroxyacetone phosphate + Hydrogen Ion => NAD + Glycerol 3-phosphate; enzyme: Glycerol-3-phosphate dehydrogenase [NAD(+)], cytoplasmic (GPD1)
2. Isododecanoyl-CoA + Glycerol 3-phosphate => Coenzyme A + LPA(i-12:0/0:0); enzyme: Glycerol-3-phosphate acyltransferase 1, mitochondrial (GPAM)
3. LPA(i-12:0/0:0) + Anteisopentadecanoyl-CoA => Coenzyme A + PA(i-12:0/a-15:0); enzyme: 1-acyl-sn-glycerol-3-phosphate acyltransferase epsilon (AGPAT5)
4. Cytidine triphosphate + PA(i-12:0/a-15:0) => CDP-DG(i-12:0/a-15:0) + Pyrophosphate; enzyme: Phosphatidate cytidylyltransferase 2 (CDS2); EC 2.7.7.41
5. CDP-DG(i-12:0/a-15:0) + Glycerol 3-phosphate => Cytidine monophosphate + PGP(i-12:0/a-15:0); enzyme: CDP-diacylglycerol--glycerol-3-phosphate 3-phosphatidyltransferase, mitochondrial (PGS1); EC 2.7.8.5
6. Water + PGP(i-12:0/a-15:0) => PG(i-12:0/a-15:0) + Phosphate; enzyme: Phosphatidylglycerophosphatase and protein-tyrosine phosphatase 1 (PTPMT1)
7. PG(i-12:0/a-15:0) + CDP-DG(18:2(9Z,11Z)/i-19:0) => Cytidine monophosphate + CL(i-12:0/a-15:0/18:2(9Z,11Z)/i-19:0); enzyme: Cardiolipin synthase (CRLS1)

## Linked pathways
Glycolysis via Dihydroxyacetone phosphate

## References
PMID 16678169, PMID 21173190, PMID 22409430, PMID 18238778, PMID 16460752, PMID 24549054, PMID 7772607, PMID 14702039, PMID 17974005